Pentose phosphate pathway in an organism or community that the file does not name
Subsystem of model_bm_6 (elifesciences-publications/Brugia_metabolic_network), a genome-scale metabolic model of an organism or community that the file does not name. It holds 19 reactions.
The model file names no subsystems; reactions are grouped by the subsystem or pathway that their identifiers have in BiGG, VMH, KEGG or MetaCyc, so a group may be only a fragment of its pathway.

reaction | equation | compartment | EC | gene rule | PMID
R01051: ATP:D-ribose 5-phosphotransferase | ATP + D-Ribose => ADP + H+ + D-Ribose 5-phosphate | cytosol | - | - | -
R01049: ATP:D-ribose-5-phosphate diphosphotransferase | ATP + D-Ribose 5-phosphate <=> AMP + H+ + 5-Phospho-alpha-D-ribose 1-diphosphate | cytosol | - | - | -
R01056: D-ribose-5-phosphate aldose-ketose-isomerase | D-Ribose 5-phosphate <=> D-Ribulose 5-phosphate | cytosol | - | - | -
R01529: D-Ribulose-5-phosphate 3-epimerase | D-Ribulose 5-phosphate <=> D-Xylulose 5-phosphate | cytosol | - | - | -
R01641: sedoheptulose-7-phosphate:D-glyceraldehyde-3-phosphate glycolaldehyde transferase | D-Glyceraldehyde 3-phosphate + Sedoheptulose 7-phosphate <=> D-Ribose 5-phosphate + D-Xylulose 5-phosphate | cytosol | - | - | -
R01057: D-Ribose 1,5-phosphomutase | alpha-D-Ribose 1-phosphate <=> D-Ribose 5-phosphate | cytosol | - | - | -
R01830: beta-D-Fructose 6-phosphate:D-glyceraldehyde-3-phosphate glycolaldehyde transferase | D-Glyceraldehyde 3-phosphate + beta-D-Fructose 6-phosphate <=> D-Xylulose 5-phosphate + D-Erythrose 4-phosphate | cytosol | - | - | -
R01827: sedoheptulose-7-phosphate:D-glyceraldehyde-3-phosphate glyceronetransferase | D-Glyceraldehyde 3-phosphate + Sedoheptulose 7-phosphate <=> D-Erythrose 4-phosphate + beta-D-Fructose 6-phosphate | cytosol | - | - | -
R01641_W: sedoheptulose-7-phosphate:D-glyceraldehyde-3-phosphate glycolaldehyde transferase | D-Glyceraldehyde 3-phosphate + Sedoheptulose 7-phosphate <=> D-Ribose 5-phosphate + D-Xylulose 5-phosphate | compartment w | - | - | -
R01049_W: ATP:D-ribose-5-phosphate diphosphotransferase | ATP + D-Ribose 5-phosphate <=> AMP + H+ + 5-Phospho-alpha-D-ribose 1-diphosphate | compartment w | - | - | -
R01056_W: D-ribose-5-phosphate aldose-ketose-isomerase | D-Ribose 5-phosphate <=> D-Ribulose 5-phosphate | compartment w | - | - | -
R01529_W: D-Ribulose-5-phosphate 3-epimerase | D-Ribulose 5-phosphate <=> D-Xylulose 5-phosphate | compartment w | - | - | -
R01830_W: beta-D-Fructose 6-phosphate:D-glyceraldehyde-3-phosphate glycolaldehyde transferase | D-Glyceraldehyde 3-phosphate + beta-D-Fructose 6-phosphate <=> D-Xylulose 5-phosphate + D-Erythrose 4-phosphate | compartment w | - | - | -
R01827_W: sedoheptulose-7-phosphate:D-glyceraldehyde-3-phosphate glyceronetransferase | D-Glyceraldehyde 3-phosphate + Sedoheptulose 7-phosphate <=> D-Erythrose 4-phosphate + beta-D-Fructose 6-phosphate | compartment w | - | - | -
R02736: beta-D-Glucose-6-phosphate:NADP+ 1-oxoreductase | NADP+ + beta-D-Glucose 6-phosphate <=> NADPH + H+ + D-Glucono-1,5-lactone 6-phosphate | cytosol | - | - | -
R02035: 6-Phospho-D-glucono-1,5-lactone lactonohydrolase | H2O + D-Glucono-1,5-lactone 6-phosphate => H+ + 6-Phospho-D-gluconate | cytosol | - | - | -
R01528: 6-phospho-D-gluconate:NADP+ 2-oxidoreductase (decarboxylating) | NADP+ + 6-Phospho-D-gluconate => NADPH + CO2 + H+ + D-Ribulose 5-phosphate | cytosol | - | - | -
R02750: Deoxyribokinase | ATP + Deoxyribose => ADP + H+ + 2-Deoxy-D-ribose 5-phosphate | cytosol | - | - | -
R01066: 2-deoxy-D-ribose-5-phosphate acetaldehyde-lyase (D-glyceraldehyde-3-phosphate-forming) | 2-Deoxy-D-ribose 5-phosphate <=> Acetaldehyde + D-Glyceraldehyde 3-phosphate | cytosol | - | - | -